One subsystem of AGORA2 Escherichia coli DEC11A, a genome-scale metabolic model of Escherichia coli DEC11A, version 2.01: 12 reactions and 20 genes.

1. S-Alkyl-L-cysteine S-oxide alkyl-sulfenate-lyase
   S-Alkyl-L-cysteine S-oxide <-> 2-aminoacrylic acid + Alkyl sulfenate  (cytosol)
   Genes: WP_001295517.1 or BE91_RS07740

2. Adenosine phosphosulfate reductase (Menaquinol), EC 1.8.4.8
   Menaquinol 8 + Phosphoadenosine phosphosulfate -> 2 H+ + Menaquinone 8 + adenosine 3,5-bismonophosphate(4-) + Sulfite  (cytosol)
   Genes: 868186.3.3200_12.peg

3. sulfite reductase (NADPH2), EC 1.8.1.2
   5 H+ + 3 NADPH + Sulfite -> 3 H2O + Hydrogen sulfide + 3 NADP+  (cytosol)
   Genes: 868186.3.3201_14.peg or 868186.3.3202_15.peg

4. Thiosulfate Sulfurtransferase, EC 2.8.1.1
   hydrogen cyanide + thiosulfate(2-) <-> H+ + Sulfite + thiocyanate  (cytosol)
   Genes: BE91_RS05685

5. thiol-containing-reductant:hydroperoxide oxidoreductase
   2 Aryl thiol + Hydroperoxide <-> H2O + alcohol + Oxidized thiol-containing reductant (R-S-S-R)  (cytosol)
   Genes: WP_001068682.1

6. S-Methyl-3-phospho-1-thio-D-glycerate phosphohydrolase
   H2O + S-Methyl-3-phospho-1-thio-D-glycerate <-> H+ + S-Methyl-1-thio-D-glycerate + phosphate  (cytosol)
   Genes: BE91_RS05880 or WP_001031729.1

7. Sulfoacetaldehyde acetyltransferase, EC 2.3.3.15
   phosphate + Sulfoacetaldehyde -> Acetyl phosphate + H+ + Sulfite  (cytosol)
   Genes: WP_001285908.1 or BE91_RS22960

8. Sulfate adenyltransferase, EC 2.7.7.4
   ATP + GTP + H2O + sulfate -> 5-adenylyl sulfate(2-) + GDP + phosphate + Diphosphate  (cytosol)
   Genes: BE91_RS09530 and (BE91_RS09525 or WP_000372392.1)

9. Taurine dioxygenase, EC 1.14.11.17
   2-Oxoglutarate + O2 + Taurine -> Aminoacetaldehyde + CO2 + H+ + Sulfite + Succinate  (cytosol)
   Genes: BE91_RS22800

10. FMN-dependent monooxygenase taurine
   Reduced FMN + O2 + Taurine -> Aminoacetaldehyde + FMN + H2O + H+ + Sulfite  (cytosol)
   Genes: BE91_RS19660 or WP_000335761.1

11. AMP,sulfite:thioredoxin-disulfide oxidoreductase(adenosine-5-phosphosulfate-forming), EC 1.8.4.10
   H2O + Phosphoadenosine phosphosulfate + Reduced thioredoxin -> AMP + 2 H+ + phosphate + Sulfite + Oxidized thioredoxin  (cytosol)
   Genes: unknown gene and BE91_RS09475

12. Thioredoxin reductase (EC 1.8.1.9)
   H+ + NADPH + Oxidized thioredoxin <-> NADP+ + Reduced thioredoxin  (cytosol)
   Genes: BE91_RS20105 or WP_000537418.1

Subsystem: Sulfur metabolism